One subsystem of jmc_SalMet (jeremymchacon/comets_protocols), a genome-scale metabolic model of an organism or community that the file does not name: 6 reactions.
The model file names no subsystems; reactions are grouped by the subsystem or pathway that their identifiers have in BiGG, VMH, KEGG or MetaCyc, so a group may be only a fragment of its pathway.

1. 2-dehydro-3-deoxy-phosphogluconate aldolase, EC 4.1.2.14, 4.1.2.55
   2-Dehydro-3-deoxy-D-gluconate 6-phosphate → Glyceraldehyde 3-phosphate + Pyruvate  (cytosol)

2. Transketolase, EC 2.2.1.1
   D-Erythrose 4-phosphate + xu5p-D ⇌ D-Fructose 6-phosphate + Glyceraldehyde 3-phosphate  (cytosol)

3. Transketolase, EC 2.2.1.1
   Alpha-D-Ribose 5-phosphate + xu5p-D ⇌ Glyceraldehyde 3-phosphate + Sedoheptulose 7-phosphate  (cytosol)

4. 6-phosphogluconolactonase, EC 3.1.1.31
   6-phospho-D-glucono-1,5-lactone + H2O → 6-Phospho-D-gluconate + H+  (cytosol)

5. Ribose-5-phosphate isomerase, EC 5.3.1.6
   Alpha-D-Ribose 5-phosphate ⇌ ru5p-D  (cytosol)

6. Ribulose 5-phosphate 3-epimerase, EC 5.1.3.1
   ru5p-D ⇌ xu5p-D  (cytosol)

Subsystem: Pentose phosphate pathway